# Inositol phosphate metabolism - Listeria monocytogenes 6179 (serotype 1/2a)
KEGG pathway lmoq00562
Organism: Listeria monocytogenes 6179 (serotype 1/2a) (Prokaryotes > Bacteria > Bacilli > Listeria)
Genes are placed on KEGG's reference pathway by orthology. The organism may not use every step.
Class: Metabolism > Carbohydrate metabolism

Reactions
- 1D-myo-Inositol 3-phosphate => myo-Inositol. 1D-myo-Inositol 3-phosphate + H2O <=> myo-Inositol + Orthophosphate (R01187, EC 3.1.3.25). Catalysed by myo-inositol-1(or 4)-monophosphatase: LM6179_01386.
- 1-Phosphatidyl-D-myo-inositol => Inositol 1-phosphate. 1-Phosphatidyl-D-myo-inositol + H2O <=> Inositol 1-phosphate + 1,2-Diacyl-sn-glycerol (R03332, EC 3.1.4.3). Catalysed by phospholipase C: plcB (LM6179_00495).
- Inositol 1-phosphate => myo-Inositol. Inositol 1-phosphate + H2O <=> myo-Inositol + Orthophosphate (R01185, EC 3.1.3.25). Catalysed by myo-inositol-1(or 4)-monophosphatase: LM6179_01386.
- myo-Inositol 4-phosphate => myo-Inositol. myo-Inositol 4-phosphate + H2O <=> myo-Inositol + Orthophosphate (R01186, EC 3.1.3.25). Catalysed by myo-inositol-1(or 4)-monophosphatase: LM6179_01386.
